Pathway: Metabolic pathways - Amborella trichopoda (part 1 of 12)
KEGG pathway atr01100
Organism: Amborella trichopoda (Eukaryotes > Plants > Basal angiosperms > Amborella family)
Projected from a reference pathway through KEGG orthologs, so not all of it need apply to this organism.
Class: Pathway map

## Fatty acid biosynthesis, elongation (module M00083, complete in this genome)
1. Acetyl-[acyl-carrier protein] + Malonyl-[acyl-carrier protein] <=> Acetoacetyl-[acp]. Acetyl-[acyl-carrier protein] + Malonyl-[acyl-carrier protein] <=> Acetoacetyl-[acp] + CO2 + Acyl-carrier protein (R04355, EC 2.3.1.179). Catalysed by 3-oxoacyl-[acyl-carrier-protein] synthase II: 18429734, FAB1 (18433726), KASI (18435228).
2. Acetoacetyl-[acp] <=> (3R)-3-Hydroxybutanoyl-[acyl-carrier protein]. (3R)-3-Hydroxybutanoyl-[acyl-carrier protein] + NADP+ <=> Acetoacetyl-[acp] + NADPH + H+ (R04533, EC 1.1.1.100). Catalysed by 3-oxoacyl-[acyl-carrier protein] reductase: 18421444, 18435010.
3. (3R)-3-Hydroxybutanoyl-[acyl-carrier protein] <=> But-2-enoyl-[acyl-carrier protein]. (3R)-3-Hydroxybutanoyl-[acyl-carrier protein] <=> But-2-enoyl-[acyl-carrier protein] + H2O (R04428, EC 4.2.1.59). Catalysed by 3-hydroxyacyl-[acyl-carrier-protein] dehydratase: 18421991.
4. But-2-enoyl-[acyl-carrier protein] <=> Butyryl-[acp]. Butyryl-[acp] + NAD+ <=> But-2-enoyl-[acyl-carrier protein] + NADH + H+ (R04429, EC 1.3.1.9). Catalysed by enoyl-[acyl-carrier protein] reductase I: MOD1 (18439789). Alternatively: Butyryl-[acp] + NADP+ <=> But-2-enoyl-[acyl-carrier protein] + NADPH + H+ (R04430, EC 1.3.1.10, 1.3.1.-). Catalysed by enoyl-[acyl-carrier protein] reductase I: MOD1; mitochondrial enoyl-[acyl-carrier protein] reductase / trans-2-enoyl-CoA reductase: 18423619, 18423626, 18423627.
5. Butyryl-[acp] + Malonyl-[acyl-carrier protein] <=> 3-Oxohexanoyl-[acp]. Butyryl-[acp] + Malonyl-[acyl-carrier protein] <=> 3-Oxohexanoyl-[acp] + CO2 + Acyl-carrier protein (R04952, EC 2.3.1.179). Catalysed by 3-oxoacyl-[acyl-carrier-protein] synthase II: 18429734, FAB1, KASI.
6. 3-Oxohexanoyl-[acp] <=> (3R)-3-Hydroxyhexanoyl-[acyl-carrier protein]. (3R)-3-Hydroxyhexanoyl-[acyl-carrier protein] + NADP+ <=> 3-Oxohexanoyl-[acp] + NADPH + H+ (R04953, EC 1.1.1.100). Catalysed by 3-oxoacyl-[acyl-carrier protein] reductase: 18421444, 18435010.
7. (3R)-3-Hydroxyhexanoyl-[acyl-carrier protein] <=> trans-Hex-2-enoyl-[acp]. (3R)-3-Hydroxyhexanoyl-[acyl-carrier protein] <=> trans-Hex-2-enoyl-[acp] + H2O (R04954, EC 4.2.1.59). Catalysed by 3-hydroxyacyl-[acyl-carrier-protein] dehydratase: 18421991.
8. trans-Hex-2-enoyl-[acp] <=> Hexanoyl-[acp]. Hexanoyl-[acp] + NAD+ <=> trans-Hex-2-enoyl-[acp] + NADH + H+ (R04955, EC 1.3.1.9). Catalysed by enoyl-[acyl-carrier protein] reductase I: MOD1. Alternatively: Hexanoyl-[acp] + NADP+ <=> trans-Hex-2-enoyl-[acp] + NADPH + H+ (R04956, EC 1.3.1.10, 1.3.1.-). Catalysed by enoyl-[acyl-carrier protein] reductase I: MOD1; mitochondrial enoyl-[acyl-carrier protein] reductase / trans-2-enoyl-CoA reductase: 18423619, 18423626, 18423627.
9. Hexanoyl-[acp] + Malonyl-[acyl-carrier protein] <=> 3-Oxooctanoyl-[acp]. Hexanoyl-[acp] + Malonyl-[acyl-carrier protein] <=> 3-Oxooctanoyl-[acp] + CO2 + Acyl-carrier protein (R04957, EC 2.3.1.179). Catalysed by 3-oxoacyl-[acyl-carrier-protein] synthase II: 18429734, FAB1, KASI.
10. 3-Oxooctanoyl-[acp] <=> (3R)-3-Hydroxyoctanoyl-[acyl-carrier protein]. (3R)-3-Hydroxyoctanoyl-[acyl-carrier protein] + NADP+ <=> 3-Oxooctanoyl-[acp] + NADPH + H+ (R04536, EC 1.1.1.100). Catalysed by 3-oxoacyl-[acyl-carrier protein] reductase: 18421444, 18435010.
11. (3R)-3-Hydroxyoctanoyl-[acyl-carrier protein] <=> trans-Oct-2-enoyl-[acp]. (3R)-3-Hydroxyoctanoyl-[acyl-carrier protein] <=> trans-Oct-2-enoyl-[acp] + H2O (R04537, EC 4.2.1.59). Catalysed by 3-hydroxyacyl-[acyl-carrier-protein] dehydratase: 18421991.
12. trans-Oct-2-enoyl-[acp] <=> Octanoyl-[acp]. Octanoyl-[acp] + NAD+ <=> trans-Oct-2-enoyl-[acp] + NADH + H+ (R04958, EC 1.3.1.9). Catalysed by enoyl-[acyl-carrier protein] reductase I: MOD1. Alternatively: Octanoyl-[acp] + NADP+ <=> trans-Oct-2-enoyl-[acp] + NADPH + H+ (R04959, EC 1.3.1.10, 1.3.1.-). Catalysed by enoyl-[acyl-carrier protein] reductase I: MOD1; mitochondrial enoyl-[acyl-carrier protein] reductase / trans-2-enoyl-CoA reductase: 18423619, 18423626, 18423627.
13. Octanoyl-[acp] + Malonyl-[acyl-carrier protein] <=> 3-Oxodecanoyl-[acp]. Octanoyl-[acp] + Malonyl-[acyl-carrier protein] <=> 3-Oxodecanoyl-[acp] + CO2 + Acyl-carrier protein (R04960, EC 2.3.1.179). Catalysed by 3-oxoacyl-[acyl-carrier-protein] synthase II: 18429734, FAB1, KASI.
14. 3-Oxodecanoyl-[acp] <=> (3R)-3-Hydroxydecanoyl-[acyl-carrier protein]. (3R)-3-Hydroxydecanoyl-[acyl-carrier protein] + NADP+ <=> 3-Oxodecanoyl-[acp] + NADPH (R04534, EC 1.1.1.100). Catalysed by 3-oxoacyl-[acyl-carrier protein] reductase: 18421444, 18435010.
15. (3R)-3-Hydroxydecanoyl-[acyl-carrier protein] <=> trans-Dec-2-enoyl-[acp]. (3R)-3-Hydroxydecanoyl-[acyl-carrier protein] <=> trans-Dec-2-enoyl-[acp] + H2O (R04535, EC 4.2.1.59). Catalysed by 3-hydroxyacyl-[acyl-carrier-protein] dehydratase: 18421991.
16. trans-Dec-2-enoyl-[acp] <=> Decanoyl-[acp]. Decanoyl-[acp] + NAD+ <=> trans-Dec-2-enoyl-[acp] + NADH + H+ (R04961, EC 1.3.1.9). Catalysed by enoyl-[acyl-carrier protein] reductase I: MOD1. Alternatively: Decanoyl-[acp] + NADP+ <=> trans-Dec-2-enoyl-[acp] + NADPH + H+ (R04962, EC 1.3.1.10, 1.3.1.-). Catalysed by enoyl-[acyl-carrier protein] reductase I: MOD1; mitochondrial enoyl-[acyl-carrier protein] reductase / trans-2-enoyl-CoA reductase: 18423619, 18423626, 18423627.
17. Decanoyl-[acp] + Malonyl-[acyl-carrier protein] <=> 3-Oxododecanoyl-[acp]. Decanoyl-[acp] + Malonyl-[acyl-carrier protein] <=> 3-Oxododecanoyl-[acp] + CO2 + Acyl-carrier protein (R04963, EC 2.3.1.179). Catalysed by 3-oxoacyl-[acyl-carrier-protein] synthase II: 18429734, FAB1, KASI.
18. 3-Oxododecanoyl-[acp] <=> (3R)-3-Hydroxydodecanoyl-[acyl-carrier protein]. (3R)-3-Hydroxydodecanoyl-[acyl-carrier protein] + NADP+ <=> 3-Oxododecanoyl-[acp] + NADPH + H+ (R04964, EC 1.1.1.100). Catalysed by 3-oxoacyl-[acyl-carrier protein] reductase: 18421444, 18435010.
19. (3R)-3-Hydroxydodecanoyl-[acyl-carrier protein] <=> trans-Dodec-2-enoyl-[acp]. (3R)-3-Hydroxydodecanoyl-[acyl-carrier protein] <=> trans-Dodec-2-enoyl-[acp] + H2O (R04965, EC 4.2.1.59). Catalysed by 3-hydroxyacyl-[acyl-carrier-protein] dehydratase: 18421991.
20. trans-Dodec-2-enoyl-[acp] <=> Dodecanoyl-[acyl-carrier protein]. Dodecanoyl-[acyl-carrier protein] + NAD+ <=> trans-Dodec-2-enoyl-[acp] + NADH + H+ (R04724, EC 1.3.1.9). Catalysed by enoyl-[acyl-carrier protein] reductase I: MOD1. Alternatively: Dodecanoyl-[acyl-carrier protein] + NADP+ <=> trans-Dodec-2-enoyl-[acp] + NADPH + H+ (R04725, EC 1.3.1.10, 1.3.1.-). Catalysed by enoyl-[acyl-carrier protein] reductase I: MOD1; mitochondrial enoyl-[acyl-carrier protein] reductase / trans-2-enoyl-CoA reductase: 18423619, 18423626, 18423627.
21. Dodecanoyl-[acyl-carrier protein] + Malonyl-[acyl-carrier protein] <=> 3-Oxotetradecanoyl-[acp]. Dodecanoyl-[acyl-carrier protein] + Malonyl-[acyl-carrier protein] <=> 3-Oxotetradecanoyl-[acp] + CO2 + Acyl-carrier protein (R04726, EC 2.3.1.179). Catalysed by 3-oxoacyl-[acyl-carrier-protein] synthase II: 18429734, FAB1, KASI.
22. 3-Oxotetradecanoyl-[acp] <=> (3R)-3-Hydroxytetradecanoyl-[acyl-carrier protein]. (3R)-3-Hydroxytetradecanoyl-[acyl-carrier protein] + NADP+ <=> 3-Oxotetradecanoyl-[acp] + NADPH + H+ (R04566, EC 1.1.1.100). Catalysed by 3-oxoacyl-[acyl-carrier protein] reductase: 18421444, 18435010.
23. (3R)-3-Hydroxytetradecanoyl-[acyl-carrier protein] <=> trans-Tetradec-2-enoyl-[acp]. (3R)-3-Hydroxytetradecanoyl-[acyl-carrier protein] <=> trans-Tetradec-2-enoyl-[acp] + H2O (R04568, EC 4.2.1.59). Catalysed by 3-hydroxyacyl-[acyl-carrier-protein] dehydratase: 18421991.
24. trans-Tetradec-2-enoyl-[acp] <=> Tetradecanoyl-[acp]. Tetradecanoyl-[acp] + NAD+ <=> trans-Tetradec-2-enoyl-[acp] + NADH + H+ (R04966, EC 1.3.1.9). Catalysed by enoyl-[acyl-carrier protein] reductase I: MOD1. Alternatively: Tetradecanoyl-[acp] + NADP+ <=> trans-Tetradec-2-enoyl-[acp] + NADPH + H+ (R04967, EC 1.3.1.10, 1.3.1.-). Catalysed by enoyl-[acyl-carrier protein] reductase I: MOD1; mitochondrial enoyl-[acyl-carrier protein] reductase / trans-2-enoyl-CoA reductase: 18423619, 18423626, 18423627.
25. Tetradecanoyl-[acp] + Malonyl-[acyl-carrier protein] <=> 3-Oxohexadecanoyl-[acp]. Tetradecanoyl-[acp] + Malonyl-[acyl-carrier protein] <=> 3-Oxohexadecanoyl-[acp] + CO2 + Acyl-carrier protein (R04968, EC 2.3.1.179). Catalysed by 3-oxoacyl-[acyl-carrier-protein] synthase II: 18429734, FAB1, KASI.
26. 3-Oxohexadecanoyl-[acp] <=> (3R)-3-Hydroxypalmitoyl-[acyl-carrier protein]. (3R)-3-Hydroxypalmitoyl-[acyl-carrier protein] + NADP+ <=> 3-Oxohexadecanoyl-[acp] + NADPH + H+ (R04543, EC 1.1.1.100). Catalysed by 3-oxoacyl-[acyl-carrier protein] reductase: 18421444, 18435010.
27. (3R)-3-Hydroxypalmitoyl-[acyl-carrier protein] <=> trans-Hexadec-2-enoyl-[acp]. (3R)-3-Hydroxypalmitoyl-[acyl-carrier protein] <=> trans-Hexadec-2-enoyl-[acp] + H2O (R04544, EC 4.2.1.59). Catalysed by 3-hydroxyacyl-[acyl-carrier-protein] dehydratase: 18421991.
28. trans-Hexadec-2-enoyl-[acp] <=> Hexadecanoyl-[acp]. Hexadecanoyl-[acp] + NAD+ <=> trans-Hexadec-2-enoyl-[acp] + NADH + H+ (R04969, EC 1.3.1.9). Catalysed by enoyl-[acyl-carrier protein] reductase I: MOD1. Alternatively: Hexadecanoyl-[acp] + NADP+ <=> trans-Hexadec-2-enoyl-[acp] + NADPH + H+ (R04970, EC 1.3.1.10, 1.3.1.-). Catalysed by enoyl-[acyl-carrier protein] reductase I: MOD1; mitochondrial enoyl-[acyl-carrier protein] reductase / trans-2-enoyl-CoA reductase: 18423619, 18423626, 18423627.

## beta-Oxidation (module M00087, complete in this genome)
1. Palmitoyl-CoA <=> trans-Hexadec-2-enoyl-CoA. Palmitoyl-CoA + FAD <=> trans-Hexadec-2-enoyl-CoA + FADH2 (R01279, EC 1.3.3.6, 1.3.8.7). Catalysed by acyl-CoA oxidase: ACX2 (18421970), 18428210, ACX4 (18433442), 18442263; acyl-CoA dehydrogenase: IBR3 (18431303).
2. trans-Hexadec-2-enoyl-CoA <=> (S)-3-Hydroxyhexadecanoyl-CoA. (S)-3-Hydroxyhexadecanoyl-CoA <=> trans-Hexadec-2-enoyl-CoA + H2O (R04738, EC 4.2.1.17). Catalysed by enoyl-CoA hydratase: ECHIA (18431271); enoyl-CoA hydratase/3-hydroxyacyl-CoA dehydrogenase: 18426634, 18426635, MFP2 (18430263).
3. (S)-3-Hydroxyhexadecanoyl-CoA <=> 3-Oxopalmitoyl-CoA. (S)-3-Hydroxyhexadecanoyl-CoA + NAD+ <=> 3-Oxopalmitoyl-CoA + NADH + H+ (R04737, EC 1.1.1.211, 1.1.1.35). Catalysed by enoyl-CoA hydratase/3-hydroxyacyl-CoA dehydrogenase: 18426634, 18426635, MFP2.
4. 3-Oxopalmitoyl-CoA <=> Tetradecanoyl-CoA + Acetyl-CoA. Tetradecanoyl-CoA + Acetyl-CoA <=> CoA + 3-Oxopalmitoyl-CoA (R03991, EC 2.3.1.16). Catalysed by acetyl-CoA acyltransferase 1: 18444168.
5. Tetradecanoyl-CoA <=> trans-Tetradec-2-enoyl-CoA. Tetradecanoyl-CoA + FAD <=> trans-Tetradec-2-enoyl-CoA + FADH2 (R03990, EC 1.3.3.6, 1.3.8.7). Catalysed by acyl-CoA oxidase: ACX2, 18428210, ACX4, 18442263; acyl-CoA dehydrogenase: IBR3.
6. trans-Tetradec-2-enoyl-CoA <=> (S)-3-Hydroxytetradecanoyl-CoA. (S)-3-Hydroxytetradecanoyl-CoA <=> trans-Tetradec-2-enoyl-CoA + H2O (R04740, EC 4.2.1.17). Catalysed by enoyl-CoA hydratase: ECHIA; enoyl-CoA hydratase/3-hydroxyacyl-CoA dehydrogenase: 18426634, 18426635, MFP2.
7. (S)-3-Hydroxytetradecanoyl-CoA <=> 3-Oxotetradecanoyl-CoA. (S)-3-Hydroxytetradecanoyl-CoA + NAD+ <=> 3-Oxotetradecanoyl-CoA + NADH (R04739, EC 1.1.1.211, 1.1.1.35). Catalysed by enoyl-CoA hydratase/3-hydroxyacyl-CoA dehydrogenase: 18426634, 18426635, MFP2.
8. 3-Oxotetradecanoyl-CoA <=> Lauroyl-CoA + Acetyl-CoA. Lauroyl-CoA + Acetyl-CoA <=> CoA + 3-Oxotetradecanoyl-CoA (R03858, EC 2.3.1.16). Catalysed by acetyl-CoA acyltransferase 1: 18444168.
9. Lauroyl-CoA <=> 2-trans-Dodecenoyl-CoA. Lauroyl-CoA + FAD <=> 2-trans-Dodecenoyl-CoA + FADH2 (R03857, EC 1.3.3.6, 1.3.8.7). Catalysed by acyl-CoA oxidase: ACX2, 18428210, ACX4, 18442263; acyl-CoA dehydrogenase: IBR3.
10. 2-trans-Dodecenoyl-CoA <=> (S)-3-Hydroxydodecanoyl-CoA. (S)-3-Hydroxydodecanoyl-CoA <=> 2-trans-Dodecenoyl-CoA + H2O (R04170, EC 4.2.1.17). Catalysed by enoyl-CoA hydratase: ECHIA; enoyl-CoA hydratase/3-hydroxyacyl-CoA dehydrogenase: 18426634, 18426635, MFP2.
11. (S)-3-Hydroxydodecanoyl-CoA <=> 3-Oxododecanoyl-CoA. (S)-3-Hydroxydodecanoyl-CoA + NAD+ <=> 3-Oxododecanoyl-CoA + NADH + H+ (R04741, EC 1.1.1.211, 1.1.1.35). Catalysed by enoyl-CoA hydratase/3-hydroxyacyl-CoA dehydrogenase: 18426634, 18426635, MFP2.
12. 3-Oxododecanoyl-CoA <=> Decanoyl-CoA + Acetyl-CoA. Decanoyl-CoA + Acetyl-CoA <=> CoA + 3-Oxododecanoyl-CoA (R04742, EC 2.3.1.16). Catalysed by acetyl-CoA acyltransferase 1: 18444168.
13. Decanoyl-CoA <=> trans-Dec-2-enoyl-CoA. Decanoyl-CoA + FAD <=> trans-Dec-2-enoyl-CoA + FADH2 (R04754, EC 1.3.3.6, 1.3.8.7). Catalysed by acyl-CoA oxidase: ACX2, 18428210, ACX4, 18442263; acyl-CoA dehydrogenase: IBR3.
14. trans-Dec-2-enoyl-CoA <=> (S)-Hydroxydecanoyl-CoA. (S)-Hydroxydecanoyl-CoA <=> trans-Dec-2-enoyl-CoA + H2O (R04744, EC 4.2.1.17). Catalysed by enoyl-CoA hydratase: ECHIA; enoyl-CoA hydratase/3-hydroxyacyl-CoA dehydrogenase: 18426634, 18426635, MFP2.
15. (S)-Hydroxydecanoyl-CoA <=> 3-Oxodecanoyl-CoA. (S)-Hydroxydecanoyl-CoA + NAD+ <=> 3-Oxodecanoyl-CoA + NADH + H+ (R04743, EC 1.1.1.211, 1.1.1.35). Catalysed by enoyl-CoA hydratase/3-hydroxyacyl-CoA dehydrogenase: 18426634, 18426635, MFP2.
16. 3-Oxodecanoyl-CoA <=> Octanoyl-CoA + Acetyl-CoA. Octanoyl-CoA + Acetyl-CoA <=> CoA + 3-Oxodecanoyl-CoA (R03778, EC 2.3.1.16). Catalysed by acetyl-CoA acyltransferase 1: 18444168.
17. Octanoyl-CoA <=> trans-Oct-2-enoyl-CoA. Octanoyl-CoA + FAD <=> trans-Oct-2-enoyl-CoA + FADH2 (R03777, EC 1.3.3.6, 1.3.8.7). Catalysed by acyl-CoA oxidase: ACX2, 18428210, ACX4, 18442263; acyl-CoA dehydrogenase: IBR3.
18. trans-Oct-2-enoyl-CoA <=> (S)-3-Hydroxyoctanoyl-CoA. (S)-3-Hydroxyoctanoyl-CoA <=> trans-Oct-2-enoyl-CoA + H2O (R04746, EC 4.2.1.17). Catalysed by enoyl-CoA hydratase: ECHIA; enoyl-CoA hydratase/3-hydroxyacyl-CoA dehydrogenase: 18426634, 18426635, MFP2.
19. (S)-3-Hydroxyoctanoyl-CoA <=> 3-Oxooctanoyl-CoA. (S)-3-Hydroxyoctanoyl-CoA + NAD+ <=> 3-Oxooctanoyl-CoA + NADH + H+ (R04745, EC 1.1.1.211, 1.1.1.35). Catalysed by enoyl-CoA hydratase/3-hydroxyacyl-CoA dehydrogenase: 18426634, 18426635, MFP2.
20. 3-Oxooctanoyl-CoA <=> Hexanoyl-CoA + Acetyl-CoA. Hexanoyl-CoA + Acetyl-CoA <=> CoA + 3-Oxooctanoyl-CoA (R04747, EC 2.3.1.16). Catalysed by acetyl-CoA acyltransferase 1: 18444168.
21. Hexanoyl-CoA <=> trans-Hex-2-enoyl-CoA. Hexanoyl-CoA + FAD <=> trans-Hex-2-enoyl-CoA + FADH2 (R04751, EC 1.3.3.6, 1.3.8.7). Catalysed by acyl-CoA oxidase: ACX2, 18428210, ACX4, 18442263; acyl-CoA dehydrogenase: IBR3.
22. trans-Hex-2-enoyl-CoA <=> (S)-Hydroxyhexanoyl-CoA. (S)-Hydroxyhexanoyl-CoA <=> trans-Hex-2-enoyl-CoA + H2O (R04749, EC 4.2.1.17). Catalysed by enoyl-CoA hydratase: ECHIA; enoyl-CoA hydratase/3-hydroxyacyl-CoA dehydrogenase: 18426634, 18426635, MFP2.
23. (S)-Hydroxyhexanoyl-CoA <=> 3-Oxohexanoyl-CoA. (S)-Hydroxyhexanoyl-CoA + NAD+ <=> 3-Oxohexanoyl-CoA + NADH + H+ (R04748, EC 1.1.1.211, 1.1.1.35). Catalysed by enoyl-CoA hydratase/3-hydroxyacyl-CoA dehydrogenase: 18426634, 18426635, MFP2.
24. 3-Oxohexanoyl-CoA <=> Butanoyl-CoA + Acetyl-CoA. Acetyl-CoA + Butanoyl-CoA <=> CoA + 3-Oxohexanoyl-CoA (R01177, EC 2.3.1.16, 2.3.1.9). Catalysed by acetyl-CoA C-acetyltransferase: 18447616; acetyl-CoA acyltransferase 1: 18444168.
25. Butanoyl-CoA <=> Crotonoyl-CoA. Butanoyl-CoA + FAD <=> FADH2 + Crotonoyl-CoA (R01175, EC 1.3.3.6, 1.3.8.7). Catalysed by acyl-CoA oxidase: ACX2, 18428210, ACX4, 18442263; acyl-CoA dehydrogenase: IBR3.
26. Crotonoyl-CoA <=> (S)-3-Hydroxybutanoyl-CoA. (S)-3-Hydroxybutanoyl-CoA <=> Crotonoyl-CoA + H2O (R03026, EC 4.2.1.17). Catalysed by enoyl-CoA hydratase: ECHIA; enoyl-CoA hydratase/3-hydroxyacyl-CoA dehydrogenase: 18426634, 18426635, MFP2.
27. (S)-3-Hydroxybutanoyl-CoA <=> Acetoacetyl-CoA. (S)-3-Hydroxybutanoyl-CoA + NAD+ <=> Acetoacetyl-CoA + NADH + H+ (R01975, EC 1.1.1.35). Catalysed by enoyl-CoA hydratase/3-hydroxyacyl-CoA dehydrogenase: 18426634, 18426635, MFP2.
28. Acetoacetyl-CoA <=> Acetyl-CoA. 2 Acetyl-CoA <=> CoA + Acetoacetyl-CoA (R00238, EC 2.3.1.16, 2.3.1.9). Catalysed by acetyl-CoA C-acetyltransferase: 18447616; acetyl-CoA acyltransferase 1: 18444168.

## Phytosterol biosynthesis, squalene 2,3-epoxide => campesterol/sitosterol (module M00917, complete in this genome)
1. (S)-2,3-Epoxysqualene <=> Cycloartenol (R03200, EC 5.4.99.8). Catalysed by cycloartenol synthase: CAS1 (18440783).
2. Cycloartenol <=> 24-Methylidenecycloartanol. Cycloartenol + S-Adenosyl-L-methionine <=> 24-Methylidenecycloartanol + S-Adenosyl-L-homocysteine (R07481, EC 2.1.1.41). Catalysed by sterol 24-C-methyltransferase: 18428920, 18428921, 18428922.
3. 24-Methylidenecycloartanol <=> 3beta-Hydroxy-4beta,14alpha-dimethyl-9beta,19-cyclo-5alpha-ergost-24(24(1))-en-4alpha-carboxylate. 24-Methylidenecycloartanol + 6 Ferrocytochrome b5 + 3 Oxygen + 6 H+ <=> 3beta-Hydroxy-4beta,14alpha-dimethyl-9beta,19-cyclo-5alpha-ergost-24(24(1))-en-4alpha-carboxylate + 6 Ferricytochrome b5 + 4 H2O (R12377, EC 1.14.18.10). Catalysed by plant 4,4-dimethylsterol C-4alpha-methyl-monooxygenase: 18441549.
4. 3beta-Hydroxy-4beta,14alpha-dimethyl-9beta,19-cyclo-5alpha-ergost-24(24(1))-en-4alpha-carboxylate <=> Cycloeucalenone. 3beta-Hydroxy-4beta,14alpha-dimethyl-9beta,19-cyclo-5alpha-ergost-24(24(1))-en-4alpha-carboxylate + NAD+ <=> Cycloeucalenone + NADH + CO2 + H+ (R12371, EC 1.1.1.418). Catalysed by plant 3beta-hydroxysteroid-4alpha-carboxylate 3-dehydrogenase: 18431743, 18433647, 18448731.
5. Cycloeucalenone <=> Cycloeucalenol. Reaction R12399. No gene is listed for this step.
6. Cycloeucalenol <=> Obtusifoliol (R03775, EC 5.5.1.9). Catalysed by cycloeucalenol cycloisomerase: CPI1 (18423006).
7. Obtusifoliol <=> 4alpha-Methyl-5alpha-ergosta-8,14,24(28)-trien-3beta-ol. Obtusifoliol + 3 [Reduced NADPH---hemoprotein reductase] + 3 Oxygen <=> 4alpha-Methyl-5alpha-ergosta-8,14,24(28)-trien-3beta-ol + Formate + 3 [Oxidized NADPH---hemoprotein reductase] + 4 H2O (R05731, EC 1.14.14.154). Catalysed by sterol 14alpha-demethylase: CYP51G1 (18434309).
8. 4alpha-Methyl-5alpha-ergosta-8,14,24(28)-trien-3beta-ol <=> 4alpha-Methylfecosterol. 4alpha-Methyl-5alpha-ergosta-8,14,24(28)-trien-3beta-ol + NADPH + H+ <=> 4alpha-Methylfecosterol + NADP+ (R07483, EC 1.3.1.70). Catalysed by Delta14-sterol reductase: FK (18441424).
9. 4alpha-Methylfecosterol <=> 24-Methylenelophenol (R07484, EC 5.3.3.5). Catalysed by cholestenol Delta-isomerase: HYD1 (18429032).
10. 24-Methylenelophenol <=> 24-Ethylidenelophenol. S-Adenosyl-L-methionine + 24-Methylenelophenol <=> S-Adenosyl-L-homocysteine + 24-Ethylidenelophenol (R05776, EC 2.1.1.143). Catalysed by 24-methylenesterol C-methyltransferase: SMT3 (18424175).
11. 24-Ethylidenelophenol <=> 4alpha-Carboxy-stigmasta-7,24(24(1))-dien-3beta-ol. 24-Ethylidenelophenol + 6 Ferrocytochrome b5 + 3 Oxygen + 6 H+ <=> 4alpha-Carboxy-stigmasta-7,24(24(1))-dien-3beta-ol + 6 Ferricytochrome b5 + 4 H2O (R12379, EC 1.14.18.11). Catalysed by plant 4alpha-monomethylsterol monooxygenase: 18436262.
12. 4alpha-Carboxy-stigmasta-7,24(24(1))-dien-3beta-ol <=> Avenastenone. 4alpha-Carboxy-stigmasta-7,24(24(1))-dien-3beta-ol + NAD+ <=> Avenastenone + NADH + CO2 + H+ (R12376, EC 1.1.1.418). Catalysed by plant 3beta-hydroxysteroid-4alpha-carboxylate 3-dehydrogenase: 18431743, 18433647, 18448731.
13. Avenastenone <=> Delta7-Avenasterol. Reaction R12401. No gene is listed for this step.
14. Delta7-Avenasterol <=> 5-Dehydroavenasterol. Delta7-Avenasterol + 2 Ferrocytochrome b5 + Oxygen + 2 H+ <=> 5-Dehydroavenasterol + 2 Ferricytochrome b5 + 2 H2O (R07486, EC 1.14.19.20). Catalysed by Delta7-sterol 5-desaturase: 18432187.
15. 5-Dehydroavenasterol <=> Isofucosterol (R07487, EC 1.3.1.21). Catalysed by 7-dehydrocholesterol reductase: DWF5 (18440694).
16. Isofucosterol <=> beta-Sitosterol. Isofucosterol + NADPH + H+ <=> beta-Sitosterol + NADP+ (R07488, EC 1.3.1.-). Catalysed by Delta24-sterol reductase: DWF1 (18437615).
17. From the product of step 9: 24-Methylenelophenol <=> 3beta-Hydroxyergosta-7,24(24(1))-dien-4alpha-carboxylate. 24-Methylenelophenol + 6 Ferrocytochrome b5 + 3 Oxygen + 6 H+ <=> 3beta-Hydroxyergosta-7,24(24(1))-dien-4alpha-carboxylate + 6 Ferricytochrome b5 + 4 H2O (R12378, EC 1.14.18.11). Catalysed by plant 4alpha-monomethylsterol monooxygenase: 18436262.
18. 3beta-Hydroxyergosta-7,24(24(1))-dien-4alpha-carboxylate <=> Episterone. 3beta-Hydroxyergosta-7,24(24(1))-dien-4alpha-carboxylate + NAD+ <=> Episterone + NADH + CO2 + H+ (R12375, EC 1.1.1.418). Catalysed by plant 3beta-hydroxysteroid-4alpha-carboxylate 3-dehydrogenase: 18431743, 18433647, 18448731.
19. Episterone <=> Episterol. Reaction R12400. No gene is listed for this step.
20. Episterol <=> 5-Dehydroepisterol. Episterol + 2 Ferrocytochrome b5 + Oxygen + 2 H+ <=> 5-Dehydroepisterol + 2 Ferricytochrome b5 + 2 H2O (R07491, EC 1.14.19.20). Catalysed by Delta7-sterol 5-desaturase: 18432187.
21. 5-Dehydroepisterol <=> 24-Methylenecholesterol (R07492, EC 1.3.1.21). Catalysed by 7-dehydrocholesterol reductase: DWF5.
22. 24-Methylenecholesterol <=> Campesterol. 24-Methylenecholesterol + NADPH + H+ <=> Campesterol + NADP+ (R07493, EC 1.3.1.-). Catalysed by Delta24-sterol reductase: DWF1.

## Jasmonic acid biosynthesis (module M00113, complete in this genome)
1. (9Z,12Z,15Z)-Octadecatrienoic acid <=> 13(S)-HPOT. (9Z,12Z,15Z)-Octadecatrienoic acid + Oxygen <=> 13(S)-HPOT (R07869, EC 1.13.11.12). Catalysed by lipoxygenase: 18439494, 18439842, 18439847, LOX6 (18442037), 18448550.
2. 13(S)-HPOT <=> (9Z,15Z)-(13S)-12,13-Epoxyoctadeca-9,11,15-trienoic acid. 13(S)-HPOT <=> (9Z,15Z)-(13S)-12,13-Epoxyoctadeca-9,11,15-trienoic acid + H2O (R07863, EC 4.2.1.92). Catalysed by hydroperoxide dehydratase: AOS (18446004).
3. (9Z,15Z)-(13S)-12,13-Epoxyoctadeca-9,11,15-trienoic acid <=> (9S,13S,15Z)-12-Oxophyto-10,15-dienoate (R03402, EC 5.3.99.6). Catalysed by allene oxide cyclase: 18446965.
4. (9S,13S,15Z)-12-Oxophyto-10,15-dienoate <=> (9S,13S,15Z)-12-Oxo-10,11-dihydrophyto-15-enoate. (9S,13S,15Z)-12-Oxo-10,11-dihydrophyto-15-enoate + NADP+ <=> (9S,13S,15Z)-12-Oxophyto-10,15-dienoate + NADPH + H+ (R03401, EC 1.3.1.42). Catalysed by 12-oxophytodienoic acid reductase: 18429930, OPR3 (18439431), 18443702, 18448469, 18448470, 18448471, 18448474.
5. (9S,13S,15Z)-12-Oxo-10,11-dihydrophyto-15-enoate <=> OPC8-CoA. ATP + (9S,13S,15Z)-12-Oxo-10,11-dihydrophyto-15-enoate + CoA <=> AMP + Diphosphate + OPC8-CoA (R07887, EC 6.2.1.-). Catalysed by OPC-8:0 CoA ligase 1: 105421799, 18424327, 18441124.
6. OPC8-CoA <=> trans-2-Enoyl-OPC8-CoA. OPC8-CoA + FAD <=> trans-2-Enoyl-OPC8-CoA + FADH2 (R07888, EC 1.3.3.6). Catalysed by acyl-CoA oxidase: ACX2, 18428210, ACX4, 18442263.
7. trans-2-Enoyl-OPC8-CoA => 3-Oxo-OPC8-CoA. 3-Hydroxy-OPC8-CoA <=> trans-2-Enoyl-OPC8-CoA + H2O (R07889, EC 4.2.1.17). Catalysed by enoyl-CoA hydratase/3-hydroxyacyl-CoA dehydrogenase: 18426634, 18426635, MFP2. Alternatively: 3-Hydroxy-OPC8-CoA + NAD+ <=> 3-Oxo-OPC8-CoA + NADH + H+ (R07890, EC 1.1.1.211, 1.1.1.35). Catalysed by enoyl-CoA hydratase/3-hydroxyacyl-CoA dehydrogenase: 18426634, 18426635, MFP2.
8. 3-Oxo-OPC8-CoA <=> OPC6-CoA. OPC6-CoA + Acetyl-CoA <=> CoA + 3-Oxo-OPC8-CoA (R07891, EC 2.3.1.16). Catalysed by acetyl-CoA acyltransferase 1: 18444168.
9. OPC6-CoA <=> trans-2-Enoyl-OPC6-CoA. OPC6-CoA + FAD <=> trans-2-Enoyl-OPC6-CoA + FADH2 (R07892, EC 1.3.3.6). Catalysed by acyl-CoA oxidase: ACX2, 18428210, ACX4, 18442263.
10. trans-2-Enoyl-OPC6-CoA => 3-Oxo-OPC6-CoA. 3-Hydroxy-OPC6-CoA <=> trans-2-Enoyl-OPC6-CoA + H2O (R07893, EC 4.2.1.17). Catalysed by enoyl-CoA hydratase/3-hydroxyacyl-CoA dehydrogenase: 18426634, 18426635, MFP2. Alternatively: 3-Hydroxy-OPC6-CoA + NAD+ <=> 3-Oxo-OPC6-CoA + NADH + H+ (R07894, EC 1.1.1.211, 1.1.1.35). Catalysed by enoyl-CoA hydratase/3-hydroxyacyl-CoA dehydrogenase: 18426634, 18426635, MFP2.
11. 3-Oxo-OPC6-CoA <=> OPC4-CoA. OPC4-CoA + Acetyl-CoA <=> CoA + 3-Oxo-OPC6-CoA (R07895, EC 2.3.1.16). Catalysed by acetyl-CoA acyltransferase 1: 18444168.
12. OPC4-CoA <=> trans-2-Enoyl-OPC4-CoA. OPC4-CoA + FAD <=> trans-2-Enoyl-OPC4-CoA + FADH2 (R07896, EC 1.3.3.6). Catalysed by acyl-CoA oxidase: ACX2, 18428210, ACX4, 18442263.
13. trans-2-Enoyl-OPC4-CoA => 3-Oxo-OPC4-CoA. 3-Hydroxy-OPC4-CoA <=> trans-2-Enoyl-OPC4-CoA + H2O (R07897, EC 4.2.1.17). Catalysed by enoyl-CoA hydratase/3-hydroxyacyl-CoA dehydrogenase: 18426634, 18426635, MFP2. Alternatively: 3-Hydroxy-OPC4-CoA + NAD+ <=> 3-Oxo-OPC4-CoA + NADH + H+ (R07898, EC 1.1.1.211, 1.1.1.35). Catalysed by enoyl-CoA hydratase/3-hydroxyacyl-CoA dehydrogenase: 18426634, 18426635, MFP2.
14. 3-Oxo-OPC4-CoA <=> (+)-7-Isojasmonic acid CoA. (+)-7-Isojasmonic acid CoA + Acetyl-CoA <=> CoA + 3-Oxo-OPC4-CoA (R07899, EC 2.3.1.16). Catalysed by acetyl-CoA acyltransferase 1: 18444168.
15. (+)-7-Isojasmonic acid CoA <=> (+)-7-Isojasmonic acid. Reaction R07902. No gene is listed for this step.

## N-glycan precursor biosynthesis (module M00055, complete in this genome)
1. Dolichyl phosphate <=> N-Acetyl-D-glucosaminyldiphosphodolichol. UDP-N-acetyl-alpha-D-glucosamine + Dolichyl phosphate <=> UMP + N-Acetyl-D-glucosaminyldiphosphodolichol (R05969, EC 2.7.8.15). Catalysed by UDP-N-acetylglucosamine--dolichyl-phosphate N-acetylglucosaminephosphotransferase: 18442922.
2. N-Acetyl-D-glucosaminyldiphosphodolichol <=> N,N'-Chitobiosyldiphosphodolichol. UDP-N-acetyl-D-glucosamine + N-Acetyl-D-glucosaminyldiphosphodolichol <=> UDP + N,N'-Chitobiosyldiphosphodolichol (R05970, EC 2.4.1.141). Catalysed by beta-1,4-N-acetylglucosaminyltransferase: 18440781; beta-1,4-N-acetylglucosaminyltransferase: 18439495.
3. N,N'-Chitobiosyldiphosphodolichol <=> (GlcNAc)2 (Man)1 (PP-Dol)1. GDP-D-mannose + N,N'-Chitobiosyldiphosphodolichol <=> GDP + G00003 (R05972, EC 2.4.1.142). Catalysed by beta-1,4-mannosyltransferase: 18446975.
4. (GlcNAc)2 (Man)1 (PP-Dol)1 <=> (GlcNAc)2 (Man)2 (PP-Dol)1. GDP-D-mannose + G00003 <=> GDP + G00004 (R05973, EC 2.4.1.132). Catalysed by alpha-1,3/alpha-1,6-mannosyltransferase: 18445550.
5. (GlcNAc)2 (Man)2 (PP-Dol)1 <=> (GlcNAc)2 (Man)3 (PP-Dol)1. GDP-D-mannose + G00004 <=> GDP + G00005 (R06238, EC 2.4.1.257). Catalysed by alpha-1,3/alpha-1,6-mannosyltransferase: 18445550.
6. (GlcNAc)2 (Man)3 (PP-Dol)1 <=> (GlcNAc)2 (Man)4 (PP-Dol)1. G00005 + GDP-D-mannose <=> G10526 + GDP (R06127, EC 2.4.1.131). Catalysed by alpha-1,2-mannosyltransferase: LEW3 (18435261).
7. (GlcNAc)2 (Man)4 (PP-Dol)1 <=> (GlcNAc)2 (Man)5 (PP-Dol)1. G10526 + GDP-D-mannose <=> G00006 + GDP (R06128, EC 2.4.1.131). Catalysed by alpha-1,2-mannosyltransferase: LEW3.
8. (GlcNAc)2 (Man)5 (PP-Dol)1 <=> (GlcNAc)2 (Man)6 (PP-Dol)1. Dolichyl phosphate D-mannose + G00006 <=> Dolichyl phosphate + G10595 (R06258, EC 2.4.1.258). Catalysed by alpha-1,3-mannosyltransferase: ALG3 (18430288).
9. (GlcNAc)2 (Man)6 (PP-Dol)1 <=> (GlcNAc)2 (Man)7 (PP-Dol)1. Dolichyl phosphate D-mannose + G10595 <=> Dolichyl phosphate + G10596 (R06259, EC 2.4.1.259). Catalysed by alpha-1,2-mannosyltransferase: EBS3 (18442118).
10. (GlcNAc)2 (Man)7 (PP-Dol)1 <=> (GlcNAc)2 (Man)8 (PP-Dol)1. Dolichyl phosphate D-mannose + G10596 <=> Dolichyl phosphate + G10597 (R06260, EC 2.4.1.260). Catalysed by alpha-1,6-mannosyltransferase: ALG12 (18429228).
11. (GlcNAc)2 (Man)8 (PP-Dol)1 <=> (GlcNAc)2 (Man)9 (PP-Dol)1. Dolichyl phosphate D-mannose + G10597 <=> Dolichyl phosphate + G00007 (R06261, EC 2.4.1.261). Catalysed by alpha-1,2-mannosyltransferase: EBS3.
12. From the substrate of step 1: Dolichyl phosphate <=> Dolichyl beta-D-glucosyl phosphate. UDP-glucose + Dolichyl phosphate <=> UDP + Dolichyl beta-D-glucosyl phosphate (R01005, EC 2.4.1.117). Catalysed by dolichyl-phosphate beta-glucosyltransferase: 18436078.
13. Dolichyl beta-D-glucosyl phosphate + (GlcNAc)2 (Man)9 (PP-Dol)1 <=> (Glc)1 (GlcNAc)2 (Man)9 (PP-Dol)1. Dolichyl D-glucosyl phosphate + G00007 <=> Dolichyl phosphate + G10598 (R06262, EC 2.4.1.267). Catalysed by alpha-1,3-glucosyltransferase: 18437952.
14. (Glc)1 (GlcNAc)2 (Man)9 (PP-Dol)1 <=> (Glc)2 (GlcNAc)2 (Man)9 (PP-Dol)1. Dolichyl D-glucosyl phosphate + G10598 <=> Dolichyl phosphate + G10599 (R06263, EC 2.4.1.265). Catalysed by alpha-1,3-glucosyltransferase: 18427193.
15. (Glc)2 (GlcNAc)2 (Man)9 (PP-Dol)1 <=> (Glc)3 (GlcNAc)2 (Man)9 (PP-Dol)1. Dolichyl D-glucosyl phosphate + G10599 <=> Dolichyl phosphate + G00008 (R06264, EC 2.4.1.256). Catalysed by alpha-1,2-glucosyltransferase: ALG10 (18437339).

## Reductive pentose phosphate cycle (Calvin cycle) (module M00165, complete in this genome)
1. CO2 + D-Ribulose 1,5-bisphosphate <=> 3-Phospho-D-glycerate. D-Ribulose 1,5-bisphosphate + CO2 + H2O <=> 2 3-Phospho-D-glycerate (R00024, EC 4.1.1.39). Catalysed by ribulose-bisphosphate carboxylase large chain: rbcL (2546579); ribulose-bisphosphate carboxylase small chain: 18432099, 18446483.
2. 3-Phospho-D-glycerate <=> 3-Phospho-D-glyceroyl phosphate. ATP + 3-Phospho-D-glycerate <=> ADP + 3-Phospho-D-glyceroyl phosphate (R01512, EC 2.7.2.3). Catalysed by phosphoglycerate kinase: 18426468, 18448088, 18448095.
3. 3-Phospho-D-glyceroyl phosphate <=> D-Glyceraldehyde 3-phosphate. D-Glyceraldehyde 3-phosphate + Orthophosphate + NAD+ <=> 3-Phospho-D-glyceroyl phosphate + NADH + H+ (R01061, EC 1.2.1.12). Catalysed by glyceraldehyde 3-phosphate dehydrogenase (phosphorylating): 18438472, 18443315, 18444197. Alternatively: D-Glyceraldehyde 3-phosphate + Orthophosphate + NADP+ <=> 3-Phospho-D-glyceroyl phosphate + NADPH + H+ (R01063, EC 1.2.1.13). Catalysed by glyceraldehyde-3-phosphate dehydrogenase (NADP+) (phosphorylating): 18434583, GAPB (18445484).
4. D-Glyceraldehyde 3-phosphate <=> Glycerone phosphate (R01015, EC 5.3.1.1). Catalysed by triosephosphate isomerase (TIM): 105420521, TPI (18436113), TIM (18441770).
5. D-Glyceraldehyde 3-phosphate + Glycerone phosphate <=> D-Fructose 1,6-bisphosphate. D-Fructose 1,6-bisphosphate <=> Glycerone phosphate + D-Glyceraldehyde 3-phosphate (R01068, EC 4.1.2.13). Catalysed by fructose-bisphosphate aldolase, class I: 18424214, 18436715, 18441399, 18447524.
